# Peptidoglycan biosynthesis - Serratia sp. FS14
KEGG pathway serf00550
Organism: Serratia sp. FS14 (Prokaryotes > Bacteria > Enterobacteria > Serratia)
Derived from the reference map by orthology, which does not show that the pathway is active here.
Class: Metabolism > Glycan biosynthesis and metabolism

Peptidoglycan is a macromolecule made of long aminosugar strands cross-linked by short peptides. It forms the cell wall in bacteria surrounding the cytoplasmic membrane. The glycan strands are typically comprised of repeating N-acetylglucosamine (GlcNAc) and N-acetylmuramic acid (MurNAc) disaccharides. Each MurNAc is linked to a peptide of three to five amino acid residues. Disaccharide subunits are first assembled on the cytoplasmic side of the bacterial membrane on a polyisoprenoid anchor (lipid I and II). Polymerization of disaccharide subunits by transglycosylases and cross-linking of glycan strands by transpeptidases occur on the other side of the membrane. Bacterial cell wall biosynthesis inhibitors form a major class of antibiotics.

## Reactions
  UDP-N-acetyl-alpha-D-glucosamine => UDP-N-acetyl-3-(1-carboxyvinyl)-D-glucosamine. Phosphoenolpyruvate + UDP-N-acetyl-alpha-D-glucosamine <=> UDP-N-acetyl-3-(1-carboxyvinyl)-D-glucosamine + Orthophosphate (R00660, EC 2.5.1.7). Catalysed by UDP-N-acetylglucosamine 1-carboxyvinyltransferase: L085_06630.
  UDP-N-acetyl-3-(1-carboxyvinyl)-D-glucosamine => UDP-N-acetylmuramate. UDP-N-acetylmuramate + NAD+ <=> UDP-N-acetyl-3-(1-carboxyvinyl)-D-glucosamine + NADH + H+ (R03191, EC 1.3.1.98). Catalysed by UDP-N-acetylmuramate dehydrogenase: L085_05720.
  UDP-N-acetylmuramate => UDP-N-acetylmuramoyl-L-alanine. ATP + UDP-N-acetylmuramate + L-Alanine <=> ADP + Orthophosphate + UDP-N-acetylmuramoyl-L-alanine (R03193, EC 6.3.2.8). Catalysed by UDP-N-acetylmuramate--alanine ligase: murC (L085_00515).
  UDP-N-acetylmuramoyl-L-alanine => UDP-N-acetylmuramoyl-L-alanyl-D-glutamate. ATP + UDP-N-acetylmuramoyl-L-alanine + D-Glutamate <=> ADP + Orthophosphate + UDP-N-acetylmuramoyl-L-alanyl-D-glutamate (R02783, EC 6.3.2.9). Catalysed by UDP-N-acetylmuramoylalanine--D-glutamate ligase: murD (L085_00530).
  UDP-N-acetylmuramoyl-L-alanyl-gamma-D-glutamyl-L-lysine + D-Alanyl-D-alanine => UDPMurNAc(oyl-L-Ala-D-gamma-Glu-L-Lys-D-Ala-D-Ala). ATP + UDP-N-acetylmuramoyl-L-alanyl-gamma-D-glutamyl-L-lysine + D-Alanyl-D-alanine <=> ADP + Orthophosphate + UDPMurNAc(oyl-L-Ala-D-gamma-Glu-L-Lys-D-Ala-D-Ala) (R04573, EC 6.3.2.10). Catalysed by UDP-N-acetylmuramoyl-tripeptide--D-alanyl-D-alanine ligase: murF (L085_00540).
  UDPMurNAc(oyl-L-Ala-D-gamma-Glu-L-Lys-D-Ala-D-Ala) + di-trans,poly-cis-Undecaprenyl phosphate => MurAc(oyl-L-Ala-D-gamma-Glu-L-Lys-D-Ala-D-Ala)-diphospho-undecaprenol. UDPMurNAc(oyl-L-Ala-D-gamma-Glu-L-Lys-D-Ala-D-Ala) + di-trans,poly-cis-Undecaprenyl phosphate <=> UMP + MurAc(oyl-L-Ala-D-gamma-Glu-L-Lys-D-Ala-D-Ala)-diphospho-undecaprenol (R05629, EC 2.7.8.13). Catalysed by phospho-N-acetylmuramoyl-pentapeptide-transferase: mraY (L085_00535).
  MurAc(oyl-L-Ala-D-gamma-Glu-L-Lys-D-Ala-D-Ala)-diphospho-undecaprenol => Undecaprenyl-diphospho-N-acetylmuramoyl-(N-acetylglucosamine)-L-alanyl-gamma-D-glutamyl-L-lysyl-D-alanyl-D-alanine. MurAc(oyl-L-Ala-D-gamma-Glu-L-Lys-D-Ala-D-Ala)-diphospho-undecaprenol + UDP-N-acetyl-alpha-D-glucosamine <=> Undecaprenyl-diphospho-N-acetylmuramoyl-(N-acetylglucosamine)-L-alanyl-gamma-D-glutamyl-L-lysyl-D-alanyl-D-alanine + UDP (R05662, EC 2.4.1.227). Catalysed by UDP-N-acetylglucosamine--N-acetylmuramyl-(pentapeptide) pyrophosphoryl-undecaprenol N-acetylglucosamine transferase: murG (L085_00520).
  UDP-N-acetylmuramoyl-L-alanyl-D-glutamate => UDP-N-acetylmuramoyl-L-alanyl-gamma-D-glutamyl-meso-2,6-diaminopimelate. ATP + UDP-N-acetylmuramoyl-L-alanyl-D-glutamate + meso-2,6-Diaminoheptanedioate <=> ADP + Orthophosphate + UDP-N-acetylmuramoyl-L-alanyl-gamma-D-glutamyl-meso-2,6-diaminopimelate (R02788, EC 6.3.2.13). Catalysed by UDP-N-acetylmuramoyl-L-alanyl-D-glutamate--2,6-diaminopimelate ligase: murE (L085_00545).
  UDP-N-acetylmuramoyl-L-alanyl-gamma-D-glutamyl-meso-2,6-diaminopimelate + D-Alanyl-D-alanine => UDP-N-acetylmuramoyl-L-alanyl-D-glutamyl-6-carboxy-L-lysyl-D-alanyl-D-alanine. ATP + UDP-N-acetylmuramoyl-L-alanyl-gamma-D-glutamyl-meso-2,6-diaminopimelate + D-Alanyl-D-alanine <=> ADP + Orthophosphate + UDP-N-acetylmuramoyl-L-alanyl-D-glutamyl-6-carboxy-L-lysyl-D-alanyl-D-alanine (R04617, EC 6.3.2.10). Catalysed by UDP-N-acetylmuramoyl-tripeptide--D-alanyl-D-alanine ligase: murF.
  UDP-N-acetylmuramoyl-L-alanyl-D-glutamyl-6-carboxy-L-lysyl-D-alanyl-D-alanine + di-trans,poly-cis-Undecaprenyl phosphate => Undecaprenyl-diphospho-N-acetylmuramoyl-L-alanyl-D-glutamyl-meso-2,6-diaminopimeloyl-D-alanyl-D-alanine. UDP-N-acetylmuramoyl-L-alanyl-D-glutamyl-6-carboxy-L-lysyl-D-alanyl-D-alanine + di-trans,poly-cis-Undecaprenyl phosphate <=> UMP + Undecaprenyl-diphospho-N-acetylmuramoyl-L-alanyl-D-glutamyl-meso-2,6-diaminopimeloyl-D-alanyl-D-alanine (R05630, EC 2.7.8.13). Catalysed by phospho-N-acetylmuramoyl-pentapeptide-transferase: mraY.
  Undecaprenyl-diphospho-N-acetylmuramoyl-L-alanyl-D-glutamyl-meso-2,6-diaminopimeloyl-D-alanyl-D-alanine => Undecaprenyl-diphospho-N-acetylmuramoyl-(N-acetylglucosamine)-L-alanyl-D-glutamyl-meso-2,6-diaminopimeloyl-D-alanyl-D-alanine. Undecaprenyl-diphospho-N-acetylmuramoyl-L-alanyl-D-glutamyl-meso-2,6-diaminopimeloyl-D-alanyl-D-alanine + UDP-N-acetyl-alpha-D-glucosamine <=> Undecaprenyl-diphospho-N-acetylmuramoyl-(N-acetylglucosamine)-L-alanyl-D-glutamyl-meso-2,6-diaminopimeloyl-D-alanyl-D-alanine + UDP (R05032, EC 2.4.1.227). Catalysed by UDP-N-acetylglucosamine--N-acetylmuramyl-(pentapeptide) pyrophosphoryl-undecaprenol N-acetylglucosamine transferase: murG.
  UDP-N-acetyl-3-(1-carboxyvinyl)-D-glucosamine => UDP-N-acetylmuramate. UDP-N-acetylmuramate + NADP+ <=> UDP-N-acetyl-3-(1-carboxyvinyl)-D-glucosamine + NADPH + H+ (R03192, EC 1.3.1.98). Catalysed by UDP-N-acetylmuramate dehydrogenase: L085_05720.
  D-Alanine <=> D-Alanyl-D-alanine. ATP + 2 D-Alanine <=> ADP + Orthophosphate + D-Alanyl-D-alanine (R01150, EC 6.3.2.4). Catalysed by D-alanine-D-alanine ligase: ddl (L085_00510), L085_21740.
  trans,trans-Farnesyl diphosphate => di-trans,poly-cis-Undecaprenyl diphosphate. trans,trans-Farnesyl diphosphate + 8 Isopentenyl diphosphate <=> di-trans,poly-cis-Undecaprenyl diphosphate + 8 Diphosphate (R06447, EC 2.5.1.31). Catalysed by undecaprenyl diphosphate synthase: L085_09170.
  di-trans,poly-cis-Undecaprenyl diphosphate => di-trans,poly-cis-Undecaprenyl phosphate. di-trans,poly-cis-Undecaprenyl diphosphate + H2O <=> di-trans,poly-cis-Undecaprenyl phosphate + Orthophosphate (R05627, EC 3.6.1.27). Catalysed by undecaprenyl-diphosphatase: L085_06950; undecaprenyl-diphosphatase: L085_20325.

## Other genes on the map
  mtgA (L085_06705): monofunctional biosynthetic peptidoglycan transglycosylase [K03814; EC 2.4.99.28]
  mrcA (L085_03090): penicillin-binding protein 1a [K05366; EC 2.4.99.28, 3.4.16.4]
  mrcB (L085_08055): bifunctional glycosyl transferase/transpeptidase [K05365; EC 2.4.99.28, 3.4.16.4]
  L085_09110: penicillin-binding protein 1C [K05367; EC 2.4.99.28]
  L085_00525: cell division protein FtsW [K03588; EC 2.4.99.28]
  L085_22605: cell wall shape-determining protein [K05837; EC 2.4.99.28]
  L085_16895: penicillin-binding protein 2 [K05515; EC 3.4.16.4]
  L085_22600: penicillin-binding protein 2 [K05515; EC 3.4.16.4]
  L085_00550: peptidoglycan synthase FtsI [K03587; EC 3.4.16.4]
  L085_16890: peptidoglycan glycosyltransferase [K03587; EC 3.4.16.4]
  dacD (L085_15580): D-alanyl-D-alanine carboxypeptidase [K07258; EC 3.4.16.4]
  L085_20415: D-alanyl-D-alanine carboxypeptidase [K07258; EC 3.4.16.4]
  L085_22615: D-alanyl-D-alanine carboxypeptidase fraction A [K07258; EC 3.4.16.4]
  L085_01980: D-alanyl-D-alanine carboxypeptidase/endopeptidase [K07259; EC 3.4.16.4, 3.4.21.-]
  L085_23115: penicillin binding protein [K07259; EC 3.4.16.4, 3.4.21.-]

## Compounds on the reference map, across all species
UDP-N-acetyl-alpha-D-glucosamine; D-Alanine; trans,trans-Farnesyl diphosphate; UDP-N-acetylmuramoyl-L-alanyl-D-glutamate; D-Alanyl-D-alanine; UDP-N-acetylmuramate; UDP-N-acetylmuramoyl-L-alanine; di-trans,poly-cis-Undecaprenyl diphosphate; UDP-N-acetyl-3-(1-carboxyvinyl)-D-glucosamine; UDPMurNAc(oyl-L-Ala-D-gamma-Glu-L-Lys-D-Ala-D-Ala); MurAc(oyl-L-Ala-D-gamma-Glu-L-Lys-D-Ala-D-Ala)-diphospho-undecaprenol; UDP-N-acetylmuramoyl-L-alanyl-gamma-D-glutamyl-meso-2,6-diaminopimelate; UDP-N-acetylmuramoyl-L-alanyl-D-glutamyl-6-carboxy-L-lysyl-D-alanyl-D-alanine; UDP-N-acetylmuramoyl-L-alanyl-gamma-D-glutamyl-L-lysine; Undecaprenyl-diphospho-N-acetylmuramoyl-(N-acetylglucosamine)-L-alanyl-gamma-D-glutamyl-L-lysyl-D-alanyl-D-alanine; Undecaprenyl-diphospho-N-acetylmuramoyl-(N-acetylglucosamine)-L-alanyl-D-isoglutaminyl-L-lysyl-D-alanyl-D-alanine; Undecaprenyl-diphospho-N-acetylmuramoyl-(N-acetylglucosamine)-L-alanyl-D-isoglutaminyl-L-lysyl-(glycyl)5-D-alanyl-D-alanine; Crosslinked peptidoglycan; Undecaprenyl-diphospho-N-acetylmuramoyl-L-alanyl-D-glutamyl-meso-2,6-diaminopimeloyl-D-alanyl-D-alanine; Undecaprenyl-diphospho-N-acetylmuramoyl-(N-acetylglucosamine)-L-alanyl-D-glutamyl-meso-2,6-diaminopimeloyl-D-alanyl-D-alanine; Undecaprenyl-diphospho-N-acetylmuramoyl-(N-acetylglucosamine)-L-alanyl-D-isoglutaminyl-L-lysyl-(glycyl)-D-alanyl-D-alanine; Undecaprenyl-diphospho-N-acetylmuramoyl-(N-acetylglucosamine)-L-alanyl-D-isoglutaminyl-L-lysyl-(glycyl)3-D-alanyl-D-alanine; Undecaprenyl-diphospho-N-acetylmuramoyl-(N-acetylglucosamine)-L-alanyl-gamma-D-glutamyl-L-lysyl-(L-alanyl-L-alanyl)-D-alanyl-D-alanine; Undecaprenyl-diphospho-N-acetylmuramoyl-(N-acetylglucosamine)-L-alanyl-gamma-D-glutamyl-L-lysyl-(L-alanyl)-D-alanyl-D-alanine; di-trans,poly-cis-Undecaprenyl phosphate; di-trans,poly-cis-Undecaprenol; UDP-N-acetyl-alpha-D-muramoyl-L-alanyl-L-glutamate

## Related pathways
  D-Amino acid metabolism; Amino sugar and nucleotide sugar metabolism; Terpenoid backbone biosynthesis
